Amino acids and related molecules in an organism or community that the file does not name
Subsystem of SRR9274896.asm1 (Gibbons-Lab/2021_microbiome_course_data), a genome-scale metabolic model of an organism or community that the file does not name. It holds 18 reactions and 13 genes.
The model file names no subsystems; reactions are grouped by the subsystem or pathway that their identifiers have in BiGG, VMH, KEGG or MetaCyc, so a group may be only a fragment of its pathway.

1. Tetrahydrodipicolinate acetyltransferase, EC 2.3.1.-, 2.3.1.89
   Acetyl-CoA + H2O + 2,3,4,5-Tetrahydrodipicolinate <-> N Acetyl L 2 amino 6 oxopimelate + Coenzyme A  (cytosol)
   Genes: k141_1225_1

2. Acetyl L L diaminopimelate aminotransferase
   N Acetyl L 2 amino 6 oxopimelate + L-Glutamate -> N6 Acetyl LL 2 6 diaminopimelate + 2-Oxoglutarate  (cytosol)
   Genes: k141_1007_5

3. N6 acetyl LL 2 6 diaminoheptanedioate amidohydrolase
   N6 Acetyl LL 2 6 diaminopimelate + H2O <-> LL-2,6-Diaminoheptanedioate + Acetate  (cytosol)

4. Histidinol phosphate transaminase, EC 2.6.1.9
   L-Glutamate + 3-(Imidazol-4-yl)-2-oxopropyl phosphate <-> 2-Oxoglutarate + L-Histidinol phosphate  (cytosol)
   Genes: k141_1003_5

5. Dihydroxy acid dehydratase  2 3 dihydroxy 3 methylpentanoate
   (R)-2,3-Dihydroxy-3-methylpentanoate -> R 2 Oxo 3 methylpentanoate + H2O  (cytosol)
   Genes: k141_1206_12

6. Isoleucine dehydrogenase, EC 1.4.1.20, 1.4.1.9
   H2O + L-Isoleucine + Nicotinamide adenine dinucleotide <-> R 2 Oxo 3 methylpentanoate + H+ + Nicotinamide adenine dinucleotide - reduced + Ammonium  (cytosol)

7. Imidazole glycerol 3 phosphate synthase, EC 2.4.2.-, 4.1.3.-
   L-Glutamine + 5-[(5-phospho-1-deoxyribulos-1-ylamino)methylideneamino]-1-(5-phosphoribosyl)imidazole-4-carboxamide -> 5-Amino-1-(5-Phospho-D-ribosyl)imidazole-4-carboxamide + D-erythro-1-(Imidazol-4-yl)glycerol 3-phosphate + L-Glutamate + H+  (cytosol)
   Genes: k141_554_4 or (k141_554_4 and k141_898_1)

8. Imidazoleglycerol phosphate dehydratase, EC 4.2.1.19
   D-erythro-1-(Imidazol-4-yl)glycerol 3-phosphate -> H2O + 3-(Imidazol-4-yl)-2-oxopropyl phosphate  (cytosol)
   Genes: k141_1003_6

9. Imidazolonepropionase, EC 3.5.2.7
   4-Imidazolone-5-propanoate + H2O -> N-Formimidoyl-L-glutamate  (cytosol)
   Genes: k141_842_20

10. L methionine S oxide reductase  trdrd, EC 1.8.4.13, 1.8.4.14
   L Methionine S oxide + Reduced thioredoxin -> H2O + L-Methionine + Oxidized thioredoxin  (cytosol)
   Genes: k141_652_1

11. L methionine R oxide  H2O2
   Hydrogen peroxide + L-Methionine -> H2O + L methionine R oxide  (cytosol)
   Genes: k141_652_1

12. L methionine R oxide reductase  trdrd
   L methionine R oxide + Reduced thioredoxin -> H2O + L-Methionine + Oxidized thioredoxin  (cytosol)
   Genes: k141_652_1

13. Phosphoribosyl AMP cyclohydrolase, EC 3.5.4.19
   H2O + 1-(5-Phosphoribosyl)-AMP -> 1-(5-Phosphoribosyl)-5-[(5-phosphoribosylamino)methylideneamino]imidazole-4-carboxamide  (cytosol)
   Genes: k141_554_3

14. 5 deoxyribos 5 ylhomocysteinase, EC 4.4.1.21
   H2O + S-Ribosyl-L-homocysteine -> L-Homocysteine + D-Ribose  (cytosol)

15. Sulfinoalanine decarboxylase, EC 4.1.1.15, 4.1.1.29
   L-Cysteate + H+ -> CO2 + Taurine  (cytosol)

16. O succinylhomoserine lyase  methanethiol, EC 4.2.99.9
   Methanethiol + O-Succinyl-L-homoserine -> H+ + L-Methionine + Succinate  (cytosol)
   Genes: k141_891_11

17. Tryptophanase  L cysteine, EC 4.4.1.1, 4.4.1.28, 4.4.1.8
   L-Cysteine + H2O -> Hydrogen sulfide + Ammonium + Pyruvate  (cytosol)
   Genes: k141_304_6

18. 2 keto 4 methylthiobutyrate transamination
   2-keto-4-methylthiobutyrate + L-Aspartate -> L-Methionine + Oxaloacetate  (cytosol)
   Genes: k141_369_3